One subsystem of BOFsensitivity_Pt (jdtibochab/sensitivityAnalysis), a genome-scale metabolic model of Phaeodactylum tricornutum CCAP 1055/1: 16 reactions and 18 genes.

reaction | equation | compartment | EC | gene rule | PMID
Phosphoenolpyruvate carboxylase | H2O + CO2 + Phosphoenolpyruvate → H+ + Phosphate + Oxaloacetate | mitochondrion | - | PEPCase_1 [PHATRDRAFT_27976] | -
Alcohol dehydrogenase (ethanol, NADP) | H+ + Nicotinamide adenine dinucleotide phosphate - reduced + Acetaldehyde → Nicotinamide adenine dinucleotide phosphate + Ethanol | cytosol | 1.1.1.1, 1.1.1.184, 1.1.1.2 | ADH_1 [PHATRDRAFT_52208] or ADH_2 [PHATRDRAFT_12757] | -
D-lactate dehydrogenase | Nicotinamide adenine dinucleotide + D-Lactate ⇌ H+ + Nicotinamide adenine dinucleotide - reduced + Pyruvate | mitochondrion | 1.1.1.28 | PHATRDRAFT_46664 | -
Pyruvate carboxylase | ATP + Pyruvate + Bicarbonate → H+ + Phosphate + ADP + Oxaloacetate | mitochondrion | 6.4.1.1 | PYC1 [PHATRDRAFT_30519] | -
Pyruvate dehydrogenase (lipoamide), mitochondrial irreversible | H+ + Pyruvate + Thiamine diphosphate → CO2 + 2-(alpha-Hydroxyethyl)thiamine diphosphate | mitochondrion | 1.2.4.1, 2.2.1.6, 4.1.1.1 | PDHA1 [PHATRDRAFT_55035] | -
Pyruvate dehydrogenase (lipoamide), mitochondrial irreversible | Lipoamide + 2-(alpha-Hydroxyethyl)thiamine diphosphate → Thiamine diphosphate + S-Acetyldihydrolipoamide | mitochondrion | 1.2.4.1 | PDHB1 [PHATRDRAFT_20183] | -
Pyruvate dehydrogenase (dihydrolipoamide acetyltransferase) | Coenzyme A + S-Acetyldihydrolipoamide ⇌ Acetyl-CoA + Dihydrolipoamide | mitochondrion | 2.3.1.12, 2.3.1.168 | DHLTA_4 [PHATRDRAFT_54219] or DHLTA_2 [PHATRDRAFT_13894] or DHLTA_1 [PHATRDRAFT_17401] | -
Glycine cleavage complex  lipoamide   mitochondrial | Nicotinamide adenine dinucleotide + Dihydrolipoamide ⇌ H+ + Nicotinamide adenine dinucleotide - reduced + Lipoamide | mitochondrion | 1.8.1, 1.8.1.4 | DLDH [PHATRDRAFT_26432] | -
Acetate kinase | ADP + Acetyl phosphate → ATP + Acetate | cytosol | 2.7.2.1, 2.7.2.15 | PHATRDRAFT_36256 | -
Acetyl-CoA synthetase | ATP + Coenzyme A + Acetate → Diphosphate + AMP + Acetyl-CoA | cytosol | 6.2.1.1 | PHATRDRAFT_22974 | -
Pyruvate carboxylase | ATP + Pyruvate + Bicarbonate → H+ + Phosphate + ADP + Oxaloacetate | chloroplast | - | PYC2 [PHATRDRAFT_49339] | -
Acetyl-CoA Synthetase | ATP + Coenzyme A + Acetate → Diphosphate + AMP + Acetyl-CoA | chloroplast | 6.2.1.1 | PHATRDRAFT_draft645 | -
Pyruvate dehydrogenase (dihydrolipoamide acetyltransferase), chloroplast | Coenzyme A + S-Acetyldihydrolipoamide ⇌ Acetyl-CoA + Dihydrolipoamide | chloroplast | 2.3.1.12, 2.3.1.168 | DHLTA_3 [PHATRDRAFT_23850] | -
Dihydrolipoamide dehydrogenase (E3), chloroplast | Nicotinamide adenine dinucleotide + Dihydrolipoamide ⇌ H+ + Nicotinamide adenine dinucleotide - reduced + Lipoamide | chloroplast | 1.8.1, 1.8.1.4 | pDLDH1 [PHATRDRAFT_30113] | -
Pyruvate dehydrogenase (lipoamide), chloroplast irreversible | Lipoamide + 2-(alpha-Hydroxyethyl)thiamine diphosphate → Thiamine diphosphate + S-Acetyldihydrolipoamide | chloroplast | 1.2.4.1 | PDH1 [Phatr3_EG02309] | -
Pyruvate dehydrogenase (acetyl-transferring) | H+ + Pyruvate + Thiamine diphosphate → CO2 + 2-(alpha-Hydroxyethyl)thiamine diphosphate | chloroplast | 1.2.4.1, 2.2.1.6, 4.1.1.1 | PDH1 [Phatr3_EG02309] | -

Genes: PHATRDRAFT_22974, PYC1, PEPCase_1, pDLDH1, DLDH, PDH1, PDHA1, ADH_1, ADH_2, PHATRDRAFT_46664, PDHB1, DHLTA_4, DHLTA_2, DHLTA_1, DHLTA_3, PHATRDRAFT_36256, PYC2, PHATRDRAFT_draft645

Subsystem: Pyruvate metabolism